A KEGG organism pathway
Organism: Macaca mulatta (rhesus monkey) (Eukaryotes > Animals > Mammals > Primates) (part 8 of 15)
The steps and any description are KEGG's general ones. This genome's genes are matched to them by orthology.

Further reactions:
Malonyl-[acyl-carrier protein] + Hexadecanoyl-[acp] <=> 3-Oxostearoyl-[acp]. Hexadecanoyl-[acp] + Malonyl-[acyl-carrier protein] <=> 3-Oxostearoyl-[acp] + Acyl-carrier protein + CO2 (R07762, EC 2.3.1.179, 2.3.1.199). Catalysed by 3-oxoacyl-[acyl-carrier-protein] synthase II: OXSM; elongation of very long chain fatty acids protein 6: ELOVL6 (698870).
Octanoyl-[acp] <=> Octanoic acid. Octanoyl-[acp] + H2O <=> Acyl-carrier protein + Octanoic acid (R08157, EC 3.1.2.21). Catalysed by medium-chain acyl-[acyl-carrier-protein] hydrolase: OLAH.
Decanoyl-[acp] <=> Decanoic acid. Decanoyl-[acp] + H2O <=> Acyl-carrier protein + Decanoic acid (R08158, EC 3.1.2.21). Catalysed by medium-chain acyl-[acyl-carrier-protein] hydrolase: OLAH.
Tetradecanoyl-[acp] <=> Tetradecanoic acid. Tetradecanoyl-[acp] + H2O <=> Acyl-carrier protein + Tetradecanoic acid (R08159, EC 3.1.2.14). Catalysed by fatty acid synthase, animal type: FASN.
Hexadecanoyl-[acp] <=> Hexadecanoic acid. Hexadecanoyl-[acp] + H2O <=> Acyl-carrier protein + Hexadecanoic acid (R01706, EC 2.3.1.85). Catalysed by fatty acid synthase, animal type: FASN.
Hexadecanoic acid <=> Palmitoyl-CoA. Palmitoyl-CoA + H2O <=> CoA + Hexadecanoic acid (R01274, EC 3.1.2.2, 3.1.2.22). Catalysed by acyl-coenzyme A thioesterase 1/2/4: ACOT2 (697011), ACOT4 (697131); palmitoyl-protein thioesterase: PPT1 (693377), PPT2 (717212); acyl-coenzyme A thioesterase 7: ACOT7 (703288), 705407.
Palmitoyl-CoA + Retinol <=> CoA + Retinyl palmitate (R02367, EC 2.3.1.76). Catalysed by diacylglycerol O-acyltransferase 1: DGAT1; diacylglycerol O-acyltransferase 2-like protein 4: AWAT2 (696451).
Links Retinyl palmitate and Hexadecanoic acid + Retinol. Retinyl palmitate + H2O <=> Retinol + Hexadecanoic acid (R02368, EC 3.1.1.-). Catalysed by patatin-like phospholipase domain-containing protein 4: PNPLA4 (708139).
Retinol <=> Retinal. Retinol + NAD+ <=> Retinal + NADH + H+ (R02124, EC 1.1.1.1, 1.1.1.105). Catalysed by S-(hydroxymethyl)glutathione dehydrogenase / alcohol dehydrogenase: ADH5 (707258); retinol dehydrogenase / 3alpha-hydroxysteroid dehydrogenase: DHRS9; retinol dehydrogenase 16: RDH16 (713672), 713738; 17beta-estradiol 17-dehydrogenase / all-trans-retinol dehydrogenase (NAD+) / 3alpha(17beta)-hydroxysteroid dehydrogenase (NAD+): HSD17B6; alcohol dehydrogenase 1/7: ADH1A1 (100424103), ADH1A2 (707682), ADH1B (707908), ADH7 (708520), ADH1C (711061); alcohol dehydrogenase 6: ADH6 (707585); alcohol dehydrogenase 4: ADH4 (707367); all-trans-retinol dehydrogenase (NAD+): SDR16C5 (696397); dehydrogenase/reductase SDR family member 7C: DHRS7C (722045).
Retinal <=> beta-Carotene. beta-Carotene + Oxygen <=> 2 Retinal (R00032, EC 1.13.11.63). Catalysed by beta-carotene 15,15'-dioxygenase: BCO1 (721412).
Retinal <=> Retinoate. Retinal + NAD+ + H2O <=> Retinoate + NADH + H+ (R02123, EC 1.2.1.36). Catalysed by retinal dehydrogenase: ALDH1A3 (694231), ALDH1A2 (702235), ALDH1A1 (702598).
Retinoate <=> all-trans-4-Hydroxyretinoic acid. Retinoate + [Reduced NADPH---hemoprotein reductase] + Oxygen <=> all-trans-4-Hydroxyretinoic acid + [Oxidized NADPH---hemoprotein reductase] + H2O (R08392, EC 1.14.14.1, 1.14.14.-). Catalysed by cytochrome P450 family 1 subfamily A1: CYP1A1 (678694); cytochrome P450 family 2 subfamily C: CYP2C76 (100424240); cytochrome P450 family 2 subfamily S1: CYP2S1 (705884); cytochrome P450 family 2 subfamily W1: CYP2W1 (709073); cytochrome P450 family 26 subfamily A: CYP26A1 (699519); cytochrome P450 family 26 subfamily B: CYP26B1 (704750); cytochrome P450 family 26 subfamily C: CYP26C1 (699391); cytochrome P450 family 3 subfamily A4: CYP3A4 (678670); cytochrome P450 family 3 subfamily A5: CYP3A5 (678692); cytochrome P450 family 3 subfamily A7: CYP3A7 (100144394); cytochrome P450 family 2 subfamily B6: 114675607, CYP2B6 (678687); cytochrome P450 family 2 subfamily C8: CYP2C93 (100534648), CYP2C8 (678683), CYP2C19 (702239); cytochrome P450 family 2 subfamily C9: CYP2C18 (678686), CYP2C9 (678695); cytochrome P450 family 2 subfamily C18: CYP2C18 (701855).
Retinal <=> Retinoate. Retinal + Oxygen + H2O <=> Retinoate + Hydrogen peroxide (R02125, EC 1.2.3.1). Catalysed by aldehyde oxidase: AOX1 (701024), AOX4 (701502), AOX2 (701613).
Links Retinol and Retinyl ester. Acyl-CoA + Retinol <=> CoA + Retinyl ester (R02366, EC 2.3.1.76). Catalysed by diacylglycerol O-acyltransferase 1: DGAT1; diacylglycerol O-acyltransferase 2-like protein 4: AWAT2.
Links Retinyl ester and 11-cis-Retinol. Retinyl ester + H2O <=> 11-cis-Retinol + Fatty acid (R08388, EC 3.1.1.64). Catalysed by retinoid isomerohydrolase / lutein isomerase: RPE65 (701764).
11-cis-Retinol <=> 11-cis-Retinyl palmitate. Palmitoyl-CoA + 11-cis-Retinol <=> CoA + 11-cis-Retinyl palmitate (R08381, EC 2.3.1.76). Catalysed by diacylglycerol O-acyltransferase 1: DGAT1.
11-cis-Retinol <=> 11-cis-Retinyl palmitate. Palmitoylphosphatidylcholine + 11-cis-Retinol <=> 11-cis-Retinyl palmitate + 2-Acyl-sn-glycero-3-phosphocholine (R08389, EC 2.3.1.135). Catalysed by phosphatidylcholine-retinol O-acyltransferase: LRAT (698871).
Retinol <=> Retinal. Retinol + NADP+ <=> Retinal + NADPH + H+ (R08379, EC 1.1.1.300, 1.1.1.-). Catalysed by short-chain dehydrogenase/reductase 3: DHRS3 (715548); dehydrogenase/reductase SDR family member 4: 106999361, DHRS4L2 (714145), DHRS4 (714613), DHRS4L1 (714661); retinol dehydrogenase 8: RDH8 (711496); retinol dehydrogenase 10: RDH10 (695791); retinol dehydrogenase 11: RDH11 (711195); retinol dehydrogenase 12: RDH12 (711438); retinol dehydrogenase 13: RDH13 (106996362), RDH13 (722798).
Links Retinol and Retinyl ester. Phosphatidylcholine + Retinol <=> 2-Acyl-sn-glycero-3-phosphocholine + Retinyl ester (R08387, EC 2.3.1.135). Catalysed by phosphatidylcholine-retinol O-acyltransferase: LRAT.
CoA <=> Acyl-carrier protein. CoA + Apo-[acyl-carrier protein] <=> Adenosine 3',5'-bisphosphate + Acyl-carrier protein (R01625, EC 2.7.8.-). Catalysed by 4'-phosphopantetheinyl transferase: AASDHPPT (100328983).
Pantetheine 4'-phosphate <=> Dephospho-CoA. Dephospho-CoA + H2O <=> Pantetheine 4'-phosphate + AMP (R03036, EC 3.6.1.9). Catalysed by ectonucleotide pyrophosphatase/phosphodiesterase family member 1/3: ENPP1 (710140), ENPP3 (710232).
Acetyl-CoA <=> Malonyl-CoA. Malonyl-CoA <=> Acetyl-CoA + CO2 (R00233, EC 4.1.1.9). Catalysed by malonyl-CoA decarboxylase: MLYCD (714605).
Malonyl-CoA <=> Very-long-chain 3-oxoacyl-CoA. Very-long-chain acyl-CoA + Malonyl-CoA <=> Very-long-chain 3-oxoacyl-CoA + CO2 + CoA (R10825, EC 2.3.1.199). Catalysed by elongation of very long chain fatty acids protein 6: ELOVL6; elongation of very long chain fatty acids protein 2: ELOVL2 (703030); elongation of very long chain fatty acids protein 5: ELOVL5 (712243); elongation of very long chain fatty acids protein 1: ELOVL1 (700557); elongation of very long chain fatty acids protein 3: ELOVL3 (712927); elongation of very long chain fatty acids protein 4: ELOVL4 (692070); elongation of very long chain fatty acids protein 7: ELOVL7 (709866).
Acetoacetyl-CoA <=> Acetoacetate. Succinyl-CoA + Acetoacetate <=> Succinate + Acetoacetyl-CoA (R00410, EC 2.8.3.5). Catalysed by 3-oxoacid CoA-transferase: OXCT2 (106995511), 106997886, OXCT1 (696642).
Acetoacetyl-CoA <=> Acetoacetate. ATP + Acetoacetate + CoA <=> AMP + Diphosphate + Acetoacetyl-CoA (R01357, EC 6.2.1.16). Catalysed by acetoacetyl-CoA synthetase: AACS (707015).
Cholesterol <=> Cholesterol sulfate. Cholesterol + Sulfate <=> Cholesterol sulfate + H2O (R08941, EC 3.1.6.2). Catalysed by steryl-sulfatase: STS (707799).
Cholesterol <=> Cholesterol sulfate. Cholesterol + 3'-Phosphoadenylyl sulfate <=> Cholesterol sulfate + Adenosine 3',5'-bisphosphate (R08977, EC 2.8.2.2). Catalysed by alcohol sulfotransferase: SULT2B1 (718739).
3alpha,7alpha-Dihydroxy-5beta-cholestane <=> 3alpha,7alpha,12alpha-Trihydroxy-5beta-cholestane. 3alpha,7alpha-Dihydroxy-5beta-cholestane + [Reduced NADPH---hemoprotein reductase] + Oxygen <=> 3alpha,7alpha,12alpha-Trihydroxy-5beta-cholestane + [Oxidized NADPH---hemoprotein reductase] + H2O (R07204, EC 1.14.14.139). Catalysed by sterol 12-alpha-hydroxylase: CYP8B1.
Chenodeoxycholoyl-CoA <=> Chenodeoxycholate. Chenodeoxycholoyl-CoA + AMP + Diphosphate <=> Chenodeoxycholate + CoA + ATP (R08743, EC 6.2.1.7). Catalysed by solute carrier family 27 (fatty acid transporter), member 5: SLC27A5.
Episterol <=> 5,7,24(28)-Ergostatrienol. Episterol + 2 Ferrocytochrome b5 + Oxygen + 2 H+ <=> 5,7,24(28)-Ergostatrienol + 2 Ferricytochrome b5 + 2 H2O (R07505). Catalysed by Delta7-sterol 5-desaturase: SC5D.
24-Methylenecholesterol <=> 24-epi-Campesterol. 24-Methylenecholesterol + NADPH + H+ <=> 24-epi-Campesterol + NADP+ (R11096, EC 1.3.1.-). Catalysed by Delta24-sterol reductase: DHCR24.
beta-Alanine <=> beta-Alanyl-L-lysine. ATP + L-Lysine + beta-Alanine <=> ADP + Orthophosphate + beta-Alanyl-L-lysine (R00910, EC 6.3.2.11). Catalysed by carnosine synthase: CARNS1 (712485).
beta-Alanine <=> Carnosine. ATP + L-Histidine + beta-Alanine <=> ADP + Orthophosphate + Carnosine (R01164, EC 6.3.2.11). Catalysed by carnosine synthase: CARNS1.
Carnosine <=> beta-Alanyl-N(pi)-methyl-L-histidine. S-Adenosyl-L-methionine + Carnosine <=> S-Adenosyl-L-homocysteine + beta-Alanyl-N(pi)-methyl-L-histidine (R02144, EC 2.1.1.22). Catalysed by carnosine N-methyltransferase: CARNMT1 (706229).
beta-Alanine <=> Carnosine. Carnosine + H2O <=> beta-Alanine + L-Histidine (R01166, EC 3.4.13.18, 3.4.13.20). Catalysed by beta-Ala-His dipeptidase: 114675569, CNDP1 (695195); cytosolic nonspecific dipeptidase: 114675568, CNDP2 (695080).
beta-Alanine + N(pi)-Methyl-L-histidine <=> beta-Alanyl-N(pi)-methyl-L-histidine. ATP + N(pi)-Methyl-L-histidine + beta-Alanine <=> ADP + Orthophosphate + beta-Alanyl-N(pi)-methyl-L-histidine (R03286, EC 6.3.2.11). Catalysed by carnosine synthase: CARNS1.
beta-Alanine + N(pi)-Methyl-L-histidine <=> beta-Alanyl-N(pi)-methyl-L-histidine. beta-Alanyl-N(pi)-methyl-L-histidine + H2O <=> beta-Alanine + N(pi)-Methyl-L-histidine (R03288, EC 3.4.13.20). Catalysed by beta-Ala-His dipeptidase: 114675569, CNDP1.
3-Oxopropanoate <=> beta-Alanine. beta-Alanine + 2-Oxoglutarate <=> 3-Oxopropanoate + L-Glutamate (R00908, EC 2.6.1.19). Catalysed by 4-aminobutyrate aminotransferase / (S)-3-amino-2-methylpropionate transaminase: ABAT.
Propanoyl-CoA <=> (S)-Methylmalonyl-CoA. (S)-Methylmalonyl-CoA <=> Propanoyl-CoA + CO2 (R00923, EC 4.1.1.-). Catalysed by ethylmalonyl-CoA/methylmalonyl-CoA decarboxylase: ECHDC1 (712072).
Methylmalonate <=> (R)-Methylmalonyl-CoA. Methylmalonate + CoA + ATP <=> (R)-Methylmalonyl-CoA + AMP + Diphosphate (R03383, EC 6.2.1.-). Catalysed by malonyl-CoA/methylmalonyl-CoA synthetase: ACSF3 (106995123).
Propanoyl-CoA <=> 2-Methylacetoacetyl-CoA. Propanoyl-CoA + Acetyl-CoA <=> CoA + 2-Methylacetoacetyl-CoA (R00927, EC 2.3.1.16). Catalysed by acetyl-CoA acyltransferase 2: ACAA2; acetyl-CoA acyltransferase: HADHB; acetyl-CoA acyltransferase 1: ACAA1.
Propanoyl-CoA <=> Enzyme N6-(S-propyldihydrolipoyl)lysine. Propanoyl-CoA + Enzyme N6-(dihydrolipoyl)lysine <=> CoA + Enzyme N6-(S-propyldihydrolipoyl)lysine (R10998, EC 2.3.1.168). Catalysed by 2-oxoisovalerate dehydrogenase E2 component (dihydrolipoyl transacylase): DBT.
2,5-Dichloro-4-oxohex-2-enedioate <=> 2,5-Dichloro-carboxymethylenebut-2-en-4-olide. 2,5-Dichloro-carboxymethylenebut-2-en-4-olide + H2O <=> 2,5-Dichloro-4-oxohex-2-enedioate (R06835, EC 3.1.1.45). Catalysed by carboxymethylenebutenolidase: CMBL (696762).
L-Glutamate <=> L-Glutamine. L-Glutamine + H2O <=> L-Glutamate + Ammonia (R00256, EC 3.5.1.2, 6.3.5.5). Catalysed by glutaminase: GLS (693520), GLS2 (712962); carbamoyl-phosphate synthase / aspartate carbamoyltransferase / dihydroorotase: CAD.
2-Oxoglutaramate <=> 2-Oxoglutarate. 2-Oxoglutaramate + H2O <=> 2-Oxoglutarate + Ammonia (R00269, EC 3.5.1.3). Catalysed by omega-amidase: NIT2 (106996424).
L-Glutamate <=> (S)-1-Pyrroline-5-carboxylate. (S)-1-Pyrroline-5-carboxylate + NAD+ + 2 H2O <=> L-Glutamate + NADH + H+ (R00707, EC 1.2.1.88). Catalysed by 1-pyrroline-5-carboxylate dehydrogenase: ALDH4A1.
2-Oxoglutarate <=> L-Glutamate. L-Glutamate + NAD+ + H2O <=> 2-Oxoglutarate + Ammonia + NADH + H+ (R00243, EC 1.4.1.3). Catalysed by glutamate dehydrogenase (NAD(P)+): GLUD1, 697678.
Glycine + 2-Oxoglutarate <=> Glyoxylate + L-Glutamate. Glycine + H2O + Oxygen <=> Glyoxylate + Ammonia + Hydrogen peroxide (R00366, EC 1.4.3.3). Catalysed by D-amino-acid oxidase: DAO (706373).
Glyoxylate <=> Glycolate. Glycolate + NADP+ <=> Glyoxylate + NADPH + H+ (R00465, EC 1.1.1.79). Catalysed by glyoxylate/hydroxypyruvate reductase: GRHPR.
Glyoxylate <=> (4R)-4-Hydroxy-2-oxoglutarate. (4R)-4-Hydroxy-2-oxoglutarate <=> Pyruvate + Glyoxylate (R00471, EC 4.1.3.16). Catalysed by 4-hydroxy-2-oxoglutarate aldolase: HOGA1 (706661).
(4R)-4-Hydroxy-2-oxoglutarate <=> L-erythro-4-Hydroxyglutamate. L-erythro-4-Hydroxyglutamate + 2-Oxoglutarate <=> (4R)-4-Hydroxy-2-oxoglutarate + L-Glutamate (R05052, EC 2.6.1.1). Catalysed by aspartate aminotransferase, cytoplasmic: GOT1L1, GOT1; aspartate aminotransferase, mitochondrial: GOT2.
L-erythro-4-Hydroxyglutamate <=> L-1-Pyrroline-3-hydroxy-5-carboxylate. L-1-Pyrroline-3-hydroxy-5-carboxylate + NAD+ + 2 H2O <=> L-erythro-4-Hydroxyglutamate + NADH + H+ (R04444, EC 1.2.1.88). Catalysed by 1-pyrroline-5-carboxylate dehydrogenase: ALDH4A1.
L-erythro-4-Hydroxyglutamate <=> L-1-Pyrroline-3-hydroxy-5-carboxylate. L-1-Pyrroline-3-hydroxy-5-carboxylate + NADP+ + 2 H2O <=> L-erythro-4-Hydroxyglutamate + NADPH + H+ (R04445, EC 1.2.1.88). Catalysed by 1-pyrroline-5-carboxylate dehydrogenase: ALDH4A1.
L-erythro-4-Hydroxyglutamate <=> L-4-Hydroxyglutamate semialdehyde. L-erythro-4-Hydroxyglutamate + NADH + H+ <=> L-4-Hydroxyglutamate semialdehyde + NAD+ + H2O (R05051, EC 1.2.1.88). Catalysed by 1-pyrroline-5-carboxylate dehydrogenase: ALDH4A1.
L-Serine + Glyoxylate <=> Glycine + Hydroxypyruvate. L-Serine + Pyruvate <=> Hydroxypyruvate + L-Alanine (R00585, EC 2.6.1.51). Catalysed by alanine-glyoxylate transaminase / serine-glyoxylate transaminase / serine-pyruvate transaminase: AGXT.
Pyridoxine <=> Pyridoxine phosphate. ATP + Pyridoxine <=> ADP + Pyridoxine phosphate (R01909, EC 2.7.1.35). Catalysed by pyridoxine kinase: PDXK (713564).
Pyridoxine <=> Pyridoxine phosphate. Pyridoxine + Orthophosphate <=> Pyridoxine phosphate + H2O (R01911, EC 3.1.3.74). Catalysed by pyridoxal phosphate phosphatase PHOSPHO2: PHOSPHO2 (100429653).
Hydroxypyruvate <=> 2-Hydroxy-3-oxopropanoate (R01394, EC 5.3.1.22). Catalysed by hydroxypyruvate isomerase: HYI (700926).
Glycine <=> L-2-Amino-3-oxobutanoic acid. Acetyl-CoA + Glycine <=> CoA + L-2-Amino-3-oxobutanoic acid (R00371, EC 2.3.1.29). Catalysed by glycine C-acetyltransferase: GCAT (698811).
L-Threonine <=> L-2-Amino-3-oxobutanoic acid. L-Threonine + NAD+ <=> L-2-Amino-3-oxobutanoic acid + NADH + H+ (R01465, EC 1.1.1.103). Catalysed by threonine 3-dehydrogenase: TDH (697254).
L-Aspartate <=> N-Acetyl-L-aspartate. Acetyl-CoA + L-Aspartate <=> CoA + N-Acetyl-L-aspartate (R00487, EC 2.3.1.17). Catalysed by aspartate N-acetyltransferase: ASPNAT (722359).
L-Aspartate <=> N-Acetyl-L-aspartate. N-Acetyl-L-aspartate + H2O <=> Acetate + L-Aspartate (R00488, EC 3.5.1.15). Catalysed by aspartoacylase: ASPA (706170).
D-Aspartate <=> Oxaloacetate. D-Aspartate + H2O + Oxygen <=> Oxaloacetate + Ammonia + Hydrogen peroxide (R00359, EC 1.4.3.1). Catalysed by D-aspartate oxidase: DDO (100428490).
Acetate <=> Acetyl-CoA. Acetyl-CoA + H2O <=> CoA + Acetate (R00227, EC 3.1.2.1). Catalysed by acetyl-CoA hydrolase: ACOT12 (711665).
Acetate <=> Acetyl adenylate. ATP + Acetate <=> Diphosphate + Acetyl adenylate (R00316, EC 6.2.1.1). Catalysed by acetyl-CoA synthetase: ACSS1, ACSS2.
Acetyl adenylate <=> Acetyl-CoA. Acetyl adenylate + CoA <=> AMP + Acetyl-CoA (R00236, EC 6.2.1.1). Catalysed by acetyl-CoA synthetase: ACSS1, ACSS2.
Acetaldehyde <=> Acetate. Acetaldehyde + NAD+ + H2O <=> Acetate + NADH + H+ (R00710, EC 1.2.1.3). Catalysed by aldehyde dehydrogenase (NAD+): ALDH3A2, ALDH2, ALDH1B1; aldehyde dehydrogenase family 9 member A1: ALDH9A1; aldehyde dehydrogenase family 7 member A1: ALDH7A1.
Acetaldehyde <=> Acetate. Acetaldehyde + NADP+ + H2O <=> Acetate + NADPH + H+ (R00711, EC 1.2.1.5). Catalysed by aldehyde dehydrogenase (NAD(P)+): ALDH3A1, ALDH3B1, ALDH3B2.
Pyruvate <=> (R)-Lactate. (R)-Lactate + 2 Ferricytochrome c <=> Pyruvate + 2 Ferrocytochrome c + 2 H+ (R00197, EC 1.1.2.4). Catalysed by D-lactate dehydrogenase (cytochrome): LDHD (713589).
Acetyl phosphate <=> Acetate. Acetyl phosphate + H2O <=> Acetate + Orthophosphate (R00317, EC 3.6.1.7). Catalysed by acylphosphatase: 697471, ACYP1 (701268), ACYP2 (716728).
Pyruvate <=> Acetyl-CoA. Pyruvate + CoA + NAD+ <=> Acetyl-CoA + CO2 + NADH + H+ (R00209, EC 1.2.1.104). Catalysed by pyruvate dehydrogenase E1 component subunit alpha: PDHA1 (100423990), PDHA2 (709359); pyruvate dehydrogenase E1 component subunit beta: PDHB (574227); dihydrolipoyl dehydrogenase: DLD; pyruvate dehydrogenase E2 component (dihydrolipoyllysine-residue acetyltransferase): DLAT (710930).
Pyruvate <=> (S)-Lactate. (S)-Lactate + NAD+ <=> Pyruvate + NADH + H+ (R00703, EC 1.1.1.27). Catalysed by L-lactate dehydrogenase: LDHC (693731), LDHAL6A (693907), LDHA (694309), 696854, LDHAL6B (702403), LDHB (706110), 712268.
Pyruvate <=> L-Cysteine. L-Cysteine + H2O <=> Hydrogen sulfide + Pyruvate + Ammonia (R00782, EC 4.4.1.1, 4.4.1.13). Catalysed by kynurenine---oxoglutarate transaminase / cysteine-S-conjugate beta-lyase / glutamine---phenylpyruvate transaminase: KYAT1, KYAT3; cystathionine gamma-lyase: CTH.
L-Cystine <=> Thiocysteine. L-Cystine + H2O <=> Pyruvate + Ammonia + Thiocysteine (R02408, EC 4.4.1.1, 4.4.1.13). Catalysed by kynurenine---oxoglutarate transaminase / cysteine-S-conjugate beta-lyase / glutamine---phenylpyruvate transaminase: KYAT1, KYAT3; cystathionine gamma-lyase: CTH.
L-Cysteate <=> 3-Sulfopyruvate. L-Cysteate + 2-Oxoglutarate <=> 3-Sulfopyruvate + L-Glutamate (R02433, EC 2.6.1.1). Catalysed by aspartate aminotransferase, cytoplasmic: GOT1L1, GOT1; aspartate aminotransferase, mitochondrial: GOT2.
Pyruvate <=> Mercaptopyruvate. Mercaptopyruvate + Thioredoxin <=> Hydrogen sulfide + Pyruvate + Thioredoxin disulfide (R03105, EC 2.8.1.2). Catalysed by thiosulfate/3-mercaptopyruvate sulfurtransferase: MPST (695842), TST (698021).
Mercaptopyruvate <=> L-Cysteine. L-Cysteine + 2-Oxoglutarate <=> Mercaptopyruvate + L-Glutamate (R00895, EC 2.6.1.3). Catalysed by cysteine transaminase: CISD1 (701716).
3-Sulfinylpyruvate <=> 3-Sulfino-L-alanine. 3-Sulfino-L-alanine + 2-Oxoglutarate <=> 3-Sulfinylpyruvate + L-Glutamate (R02619, EC 2.6.1.1). Catalysed by aspartate aminotransferase, cytoplasmic: GOT1L1, GOT1; aspartate aminotransferase, mitochondrial: GOT2.
3-Sulfino-L-alanine <=> L-Cysteine. L-Cysteine + Oxygen <=> 3-Sulfino-L-alanine (R00893, EC 1.13.11.20). Catalysed by cysteine dioxygenase: CDO1 (696387).
L-Cysteine + [Enzyme]-cysteine <=> [Enzyme]-S-sulfanylcysteine. [Enzyme]-cysteine + L-Cysteine <=> [Enzyme]-S-sulfanylcysteine + L-Alanine (R07460, EC 2.8.1.7). Catalysed by cysteine desulfurase: NFS1 (704077).
3-Sulfino-L-alanine <=> Hypotaurine. 3-Sulfino-L-alanine <=> Hypotaurine + CO2 (R02466, EC 4.1.1.15, 4.1.1.29). Catalysed by glutamate decarboxylase: 100423704, GAD2, GAD1; sulfinoalanine decarboxylase / aspartate 1-decarboxylase: CSAD, GADL1.
Taurine <=> L-Cysteate. L-Cysteate <=> Taurine + CO2 (R01682, EC 4.1.1.15, 4.1.1.29). Catalysed by glutamate decarboxylase: 100423704, GAD2, GAD1; sulfinoalanine decarboxylase / aspartate 1-decarboxylase: CSAD, GADL1.
Hypotaurine <=> Taurine. Hypotaurine + NADPH + H+ + Oxygen <=> Taurine + NADP+ + H2O (R12959, EC 1.8.1.-). Catalysed by dimethylaniline monooxygenase (N-oxide forming) / hypotaurine monooxygenase: FMO3 (574244), FMO2 (703639), FMO1 (703743), FMO4 (704074), 706438, FMO5 (709691).
Mercaptopyruvate <=> L-Cysteine. L-Cysteine + 2-Oxoglutarate <=> Mercaptopyruvate + Glutamate (R00896, EC 2.6.1.1). Catalysed by aspartate aminotransferase, cytoplasmic: GOT1L1, GOT1; aspartate aminotransferase, mitochondrial: GOT2.
Phosphoenolpyruvate <=> Pyruvate. Nucleoside triphosphate + Pyruvate <=> NDP + Phosphoenolpyruvate (R02320, EC 2.7.1.40). Catalysed by pyruvate kinase: PKM, 710798; pyruvate kinase isozymes R/L: PKLR.
Oxaloacetate <=> L-Aspartate. L-Aspartate + H2O + Oxygen <=> Oxaloacetate + Ammonia + Hydrogen peroxide (R00357, EC 1.4.3.2). Catalysed by L-amino-acid oxidase: IL4I1.
2-Oxoglutarate <=> Succinyl-CoA. 2-Oxoglutarate + CoA + NAD+ <=> Succinyl-CoA + CO2 + NADH + H+ (R08549, EC 1.2.1.105). Catalysed by 2-oxoglutarate dehydrogenase E1 component: OGDH, OGDHL; dihydrolipoyl dehydrogenase: DLD; 2-oxoglutarate dehydrogenase E2 component (dihydrolipoamide succinyltransferase): DLST.
D-Glutamate <=> D-Glutamine. D-Glutamine + H2O <=> D-Glutamate + Ammonia (R01579, EC 3.5.1.2). Catalysed by glutaminase: GLS, GLS2.
D-Glutamate <=> 5-Oxo-D-proline. D-Glutamate <=> 5-Oxo-D-proline + H2O (R01583, EC 4.2.1.48). Catalysed by D-glutamate cyclase: DGLUCY (700168).
trans,trans-Farnesyl diphosphate <=> Squalene. 2 trans,trans-Farnesyl diphosphate + NADPH + H+ <=> Squalene + 2 Diphosphate + NADP+ (R06223, EC 2.5.1.21). Catalysed by farnesyl-diphosphate farnesyltransferase: FDFT1.
Lanosterol <=> 4,4-Dimethyl-5alpha-cholesta-8,14,24-trien-3beta-ol. Lanosterol + 6 Reduced ferredoxin + 6 H+ + 3 Oxygen <=> 4,4-Dimethyl-5alpha-cholesta-8,14,24-trien-3beta-ol + Formate + 6 Oxidized ferredoxin + 4 H2O (R12323, EC 1.14.15.36). Catalysed by sterol 14alpha-demethylase: CYP51A1.
Zymosterol <=> 5alpha-Cholesta-7,24-dien-3beta-ol (R04804, EC 5.3.3.5). Catalysed by cholestenol Delta-isomerase: EBP.
Desmosterol <=> Cholesterol. Cholesterol + NADP+ <=> Desmosterol + H+ + NADPH (R01457, EC 1.3.1.72). Catalysed by Delta24-sterol reductase: DHCR24.
7-Dehydrodesmosterol <=> 7-Dehydrocholesterol. 7-Dehydrodesmosterol + NADPH + H+ <=> 7-Dehydrocholesterol + NADP+ (R07507, EC 1.3.1.72). Catalysed by Delta24-sterol reductase: DHCR24.
Lathosterol <=> 5alpha-Cholesta-7,24-dien-3beta-ol. Lathosterol + NADP+ <=> 5alpha-Cholesta-7,24-dien-3beta-ol + NADPH + H+ (R05703, EC 1.3.1.72). Catalysed by Delta24-sterol reductase: DHCR24.
2-Methylpropanoyl-CoA <=> 2-Methylprop-2-enoyl-CoA. 2-Methylpropanoyl-CoA + Acceptor <=> 2-Methylprop-2-enoyl-CoA + Reduced acceptor (R02661, EC 1.3.8.1, 1.3.8.5, 1.3.8.7, 1.3.99.-). Catalysed by butyryl-CoA dehydrogenase: ACADS; acyl-CoA dehydrogenase: ACADM; short-chain 2-methylacyl-CoA dehydrogenase: ACADSB; isobutyryl-CoA dehydrogenase: ACAD8 (677723).
2-Methylprop-2-enoyl-CoA <=> (S)-3-Hydroxyisobutyryl-CoA. 2-Methylprop-2-enoyl-CoA + H2O <=> (S)-3-Hydroxyisobutyryl-CoA (R04224, EC 4.2.1.17). Catalysed by enoyl-CoA hydratase: ECHS1; enoyl-CoA hydratase / 3-hydroxyacyl-CoA dehydrogenase / 3,2-trans-enoyl-CoA isomerase: EHHADH; enoyl-CoA hydratase / long-chain 3-hydroxyacyl-CoA dehydrogenase: HADHA.
(S)-3-Hydroxyisobutyryl-CoA <=> (S)-3-Hydroxyisobutyrate. (S)-3-Hydroxyisobutyryl-CoA + H2O <=> CoA + (S)-3-Hydroxyisobutyrate (R05064, EC 3.1.2.4). Catalysed by 3-hydroxyisobutyryl-CoA hydrolase: HIBCH.
(S)-3-Hydroxyisobutyrate <=> (S)-Methylmalonate semialdehyde. (S)-3-Hydroxyisobutyrate + NAD+ <=> (S)-Methylmalonate semialdehyde + NADH + H+ (R05066, EC 1.1.1.31). Catalysed by 3-hydroxyisobutyrate dehydrogenase: HIBADH (702794).
(S)-Methylmalonate semialdehyde <=> Propanoyl-CoA. (S)-Methylmalonate semialdehyde + CoA + NAD+ <=> Propanoyl-CoA + CO2 + NADH + H+ (R00935, EC 1.2.1.27). Catalysed by malonate-semialdehyde dehydrogenase (acetylating) / methylmalonate-semialdehyde dehydrogenase: ALDH6A1.
(S)-Methylmalonate semialdehyde <=> Methylmalonate. (S)-Methylmalonate semialdehyde + NAD+ + H2O <=> Methylmalonate + NADH + H+ (R03869, EC 1.2.1.3). Catalysed by aldehyde dehydrogenase (NAD+): ALDH3A2, ALDH2, ALDH1B1; aldehyde dehydrogenase family 9 member A1: ALDH9A1; aldehyde dehydrogenase family 7 member A1: ALDH7A1.
(S)-Methylmalonate semialdehyde <=> Methylmalonate. Methylmalonate + Hydrogen peroxide <=> (S)-Methylmalonate semialdehyde + Oxygen + H2O (R03871, EC 1.2.3.1). Catalysed by aldehyde oxidase: AOX1, AOX4, AOX2.
(S)-Methylmalonate semialdehyde <=> L-3-Aminoisobutanoate. L-3-Aminoisobutanoate + 2-Oxoglutarate <=> (S)-Methylmalonate semialdehyde + L-Glutamate (R04188, EC 2.6.1.22). Catalysed by 4-aminobutyrate aminotransferase / (S)-3-amino-2-methylpropionate transaminase: ABAT.
2-Methylpropanoyl-CoA <=> [Dihydrolipoyllysine-residue (2-methylpropanoyl)transferase] S-(2-methylpropanoyl)dihydrolipoyllysine. 2-Methylpropanoyl-CoA + Enzyme N6-(dihydrolipoyl)lysine <=> CoA + [Dihydrolipoyllysine-residue (2-methylpropanoyl)transferase] S-(2-methylpropanoyl)dihydrolipoyllysine (R02662, EC 2.3.1.168). Catalysed by 2-oxoisovalerate dehydrogenase E2 component (dihydrolipoyl transacylase): DBT.
(9Z,12Z,15Z)-Octadecatrienoic acid <=> Phosphatidylcholine. Phosphatidylcholine + H2O <=> 1-Acyl-sn-glycero-3-phosphocholine + (9Z,12Z,15Z)-Octadecatrienoic acid (R07859, EC 3.1.1.4). Catalysed by secretory phospholipase A2: PLA2G2F (100430900), PLA2G1B (696712), PLA2G12A (697726), PLA2G2E (704299), PLA2G2A (704520), PLA2G5 (704629), PLA2G2D (704735), PLA2G12B (708031), PLA2G2C (717084), 717517, PLA2G3 (718321); phospholipase B1, membrane-associated: PLB1 (100424557); cytosolic phospholipase A2: PLA2G4E (100424593), PLA2G4B (100533113), PLA2G4D (707592), PLA2G4F (707690), PLA2G4A (716635), PLA2G4C (718510); calcium-independent phospholipase A2: PLA2G6 (700184); HRAS-like suppressor 3: PLAAT3 (722178), PLAAT2 (722182).
Phosphatidylcholine <=> Phosphatidate. Phosphatidylcholine + H2O <=> Phosphatidate + Choline (R01310, EC 3.1.4.4). Catalysed by phospholipase D1/2: PLD1 (694963), PLD2 (721573); phospholipase D3/4: PLD3 (701083), PLD4 (707527).
Phosphatidylcholine <=> Phosphatidylserine. Phosphatidylcholine + L-Serine <=> Phosphatidylserine + Choline (R07377). Catalysed by phosphatidylserine synthase 1: PTDSS1 (701486).
(9Z,12Z,15Z)-Octadecatrienoic acid <=> Phosphatidylcholine. Phosphatidylcholine + H2O <=> 2-Acyl-sn-glycero-3-phosphocholine + (9Z,12Z,15Z)-Octadecatrienoic acid (R07860, EC 3.1.1.32). Catalysed by HRAS-like suppressor 3: PLAAT3, PLAAT2.
Phenylpyruvate <=> 2-Hydroxyphenylacetate. Phenylpyruvate + Oxygen <=> 2-Hydroxyphenylacetate + CO2 (R01372, EC 1.13.11.27). Catalysed by 4-hydroxyphenylpyruvate dioxygenase: HPD.
Phenylpyruvate <=> 2-Hydroxy-3-phenylpropenoate (R01378, EC 5.3.2.1). Catalysed by phenylpyruvate tautomerase: MIF (574298).
L-Phenylalanine <=> Phenylpyruvate. L-Phenylalanine + H2O + Oxygen <=> Phenylpyruvate + Ammonia + Hydrogen peroxide (R00689, EC 1.4.3.2). Catalysed by L-amino-acid oxidase: IL4I1.
Phenylacetic acid <=> Phenylacetaldehyde. Phenylacetaldehyde + NAD+ + H2O <=> Phenylacetic acid + NADH + H+ (R02536, EC 1.2.1.5). Catalysed by aldehyde dehydrogenase (NAD(P)+): ALDH3A1, ALDH3B1, ALDH3B2.
Phenylacetic acid <=> Phenylacetaldehyde. Phenylacetaldehyde + NADP+ + H2O <=> Phenylacetic acid + NADPH + H+ (R02537, EC 1.2.1.5). Catalysed by aldehyde dehydrogenase (NAD(P)+): ALDH3A1, ALDH3B1, ALDH3B2.
3-Fumarylpyruvate <=> Fumarate + Pyruvate. 3-Fumarylpyruvate + H2O <=> Fumarate + Pyruvate (R01085, EC 3.7.1.5). Catalysed by acylpyruvate hydrolase: FAHD1 (722505).

This pathway is Metabolic pathways - Macaca mulatta (rhesus monkey).
KEGG pathway mcc01100
